Tyrosine Biosynthesis (PW327531)

Organism: Sutterella wadsworthensis 3_1_45B
Category: Metabolic
Propagated by homology from PW000806

Description
Tyrosine is one of the amino acid used in protein synthesis. The tyrosine biosynthesis pathways is connected with the chorismate biosynthesis pathway. Chorismate biosynthesis produce the chorismate, which can further be converted to prephenate by T-protein. Combined with cofactor, NAD, prephenate has been further converted to 4-Hydroxyphenylpyruvic acid by T-protein with generated NADH and carbon dioxide. Tyrosine aminotransferase catalyzes 4-Hydroxyphenylpyruvic acid to tyrosine, and also converts glutamic acid to oxoglutaric acid. Tyrosine will be further catalyzed into various molecules such as 2-iminoacetate, p-Cresol, 5'Deoxyadenosine and L-Methionine; or it will be exported from cell via the lysine exporter.